Porphyrin and chlorophyll metabolism in an organism or community that the file does not name
Subsystem of StreptococcusAgalactiae.mdl (vicru93/Community-scale-metabolic-modelling-in-AD), a genome-scale metabolic model of an organism or community that the file does not name. It holds 16 reactions and 2 genes.
The model file names no subsystems; reactions are grouped by the subsystem or pathway that their identifiers have in BiGG, VMH, KEGG or MetaCyc, so a group may be only a fragment of its pathway.

reaction | equation | compartment | EC | gene rule | PMID
Bilirubin beta-diglucuronide glucuronosohydrolase | 2 H2O + Bilirubin-bisglucuronoside + 3 AH2 <-> 2 Glucuronate + D-Urobilinogen + 3 A | cytosol | 3.2.1.31, 1.-.-.- | REF_Streptococcus_agalactiae_RAST.CDS.636 and REF_Streptococcus_agalactiae_RAST.CDS.636_mRNA | -
5-aminolevulinate hydro-lyase (adding 5-aminolevulinate and cyclizing; porphobilinogen-forming) | 2 5-Aminolevulinate -> 2 H2O + H+ + Porphobilinogen | cytosol | 4.2.1.24 | - | -
porphobilinogen:(4-[2-carboxyethyl]-3-[carboxymethyl]pyrrol-2-yl)methyltransferase (hydrolysing) | 4 Porphobilinogen + H2O -> Hydroxymethylbilane + 4 NH3 | cytosol | 4.3.1.8, 2.5.1.61 | - | -
Hydroxymethylbilane hydro-lyase(cyclizing) | Hydroxymethylbilane -> UroporphyrinogenIII + H2O | cytosol | 4.2.1.75 | - | -
S-Adenosyl-L-methionine:uroporphyrin-III C-methyltransferase | 2 S-Adenosyl-L-methionine + UroporphyrinogenIII -> 2 S-Adenosyl-homocysteine + H+ + Precorrin 2 | cytosol | 2.1.1.107 | - | -
S-Adenosyl-L-methionine:uroporphyrin-III C-methyltransferase | Precorrin 2 + NAD -> Sirohydrochlorin + NADH + 2 H+ | cytosol | 1.3.1.76 | - | -
S-Adenosyl-L-methionine:uroporphyrin-III C-methyltransferase | Sirohydrochlorin + Fe2+ -> 2 H+ + Siroheme | cytosol | 4.99.1.4 | - | -
Uroporphyrinogen-III carboxy-lyase | 4 H+ + UroporphyrinogenIII -> 4 CO2 + CoproporphyrinogenIII | cytosol | 4.1.1.37 | - | -
coproporphyrinogen-III:S-adenosyl-L-methionine oxidoreductase(decarboxylating) | CoproporphyrinogenIII + 2 S-Adenosyl-L-methionine -> 2 CO2 + 2 L-Methionine + ProtoporphyrinogenIX + 2 5'-Deoxyadenosine | cytosol | 1.3.99.22, 1.3.98.3 | - | -
ATP:cobinamide Cobeta-adenosyltransferase | ATP + H+ + Cobinamide -> Triphosphate + Adenosyl cobinamide | cytosol | 2.5.1.17 | - | -
Adenosyl cobinamide kinase | Adenosyl cobinamide + ATP -> Adenosyl cobinamide phosphate + ADP + H+ | cytosol | 2.7.1.156 | - | -
Adenosyl cobinamide phosphate guanyltransferase | GTP + Adenosyl cobinamide phosphate -> Adenosylcobinamide-GDP + PPi + H+ | cytosol | 2.7.7.62 | - | -
Adenosylcobalamin 5'-phosphate synthase | alpha-Ribazole + Adenosylcobinamide-GDP -> H+ + GMP + Calomide | cytosol | 2.7.8.26 | - | -
Nicotinate-nucleotide:dimethylbenzimidazole phospho-D-ribosyltransferase | Nicotinate ribonucleotide + Dimethylbenzimidazole -> H+ + Niacin + alpha-Ribazole 5'-phosphate | cytosol | 2.4.2.21 | - | -
alpha-ribazole 5-phosphate phosphatase | alpha-Ribazole 5'-phosphate + H2O -> alpha-Ribazole + Phosphate | cytosol | 3.1.3.73 | - | -
protoheme ferro-lyase (protoporphyrin-forming) | Protoporphyrin + Fe2+ -> Heme + 2 H+ | cytosol | 4.99.1.1 | - | -